AGORA2 Streptococcus mitis SK579: Phenylalanine metabolism
Organism: Streptococcus mitis SK579
11 reactions and 18 genes.

reaction | equation | compartment | EC | gene rule | PMID
3-deoxy-D-arabino-heptulosonate 7-phosphate synthetase | D-Erythrose 4-phosphate + H2O + Phosphoenolpyruvate -> 2-Dehydro-3-deoxy-D-arabino-heptonate 7-phosphate + phosphate | cytosol | 4.1.2.15 | unknown gene and (HMPREF1110_RS11250 or HMPREF1110_RS11245) and unknown gene | -
3-dehydroquinate synthase | 2-Dehydro-3-deoxy-D-arabino-heptonate 7-phosphate -> 3-Dehydroquinate + phosphate | cytosol | 4.2.3.4 | WP_000702149.1 or HMPREF1110_RS05250 | -
3-dehydroquinate dehydratase, irreversible | 3-Dehydroquinate -> 3-Dehydroshikimate + H2O | cytosol | 4.2.1.10 | HMPREF1110_RS05260 or WP_000569212.1 | -
shikimate dehydrogenase | 3-Dehydroshikimate + H+ + NADPH <-> NADP+ + Shikimate | cytosol | 1.1.1.25 | HMPREF1110_RS05255 or WP_000762508.1 | -
shikimate kinase | ATP + Shikimate -> ADP + H+ + Shikimate 5-phosphate | cytosol | 2.7.1.71 | HMPREF1110_RS05225 or WP_001151400.1 | -
3-phosphoshikimate 1-carboxyvinyltransferase | Phosphoenolpyruvate + Shikimate 5-phosphate <-> 5-O-(1-Carboxyvinyl)-3-phosphoshikimate + phosphate | cytosol | 2.5.1.19 | HMPREF1110_RS05230 | -
chorismate synthase | 5-O-(1-Carboxyvinyl)-3-phosphoshikimate -> chorismate + phosphate | cytosol | 4.2.3.5 | WP_001269841.1 or HMPREF1110_RS05245 | -
L-arogenate:2-oxoglutarate aminotransferase | L-Arogenate + Oxaloacetate <-> L-aspartate + Prephenate | cytosol | 2.6.1.57 | HMPREF1110_RS09505 | -
prephenate dehydratase | H+ + Prephenate -> CO2 + H2O + keto-phenylpyruvate | cytosol | 4.2.1.51 | HMPREF1110_RS05220 or WP_000686392.1 | -
Phenylalanine Transaminase | 2-Oxoglutarate + L-phenylalanine <-> L-glutamate + keto-phenylpyruvate | cytosol | 2.6.1.1, 2.6.1.42, 2.6.1.5, 2.6.1.57, 2.6.1.58, 2.6.1.9 | HMPREF1110_RS09505 | -
L-Phenylalanine Carboxy-Lyase | H+ + L-phenylalanine -> CO2 + 2-phenylethanamine | cytosol | 4.1.1.28, 4.1.1.53 | WP_000058178.1 or HMPREF1110_RS03530 | -